model_WT_Acetone_iML1515 (anicetdji/metabolic-modelling): Threonine and Lysine Metabolism
Organism: Escherichia coli str. K-12 substr. MG1655
20 reactions and 26 genes.
The model file names no subsystems; reactions are grouped by the subsystem or pathway that their identifiers have in BiGG, VMH, KEGG or MetaCyc, so a group may be only a fragment of its pathway.

1. Aspartate kinase, EC 2.7.2.4
   L-Aspartate + ATP <-> 4-Phospho-L-aspartate + ADP  (cytosol)
   Genes: thrA [b0002] or metL [b3940] or lysC [b4024]

2. Aspartate-semialdehyde dehydrogenase, EC 1.2.1.11
   L-Aspartate 4-semialdehyde + NADP+ + Phosphate <-> 4-Phospho-L-aspartate + H+ + NADPH  (cytosol)
   Genes: asd [b3433]

3. L-allo-threonine dehydrogenase, EC 1.1.1.381
   L-Allo-threonine + NADP+ <-> L-2-Amino-3-oxobutanoate + H+ + NADPH  (cytosol)
   Genes: ydfG [b1539]

4. L-2-amino-3-oxobutanoate decarboxylation (spontaneous), EC 1.1.1.381
   L-2-Amino-3-oxobutanoate + H+ -> Aminoacetone + CO2  (cytosol)
   Genes: none (spontaneous)

5. Aminopropanol dehydrogenase reversible, EC 1.1.1.75, 2.3.1.37
   Aminoacetone + H+ + NADH <-> 1-Aminopropan-2-ol + NAD+  (cytosol)
   Genes: gldA [b3945]

6. Homoserine dehydrogenase (NADPH), EC 1.1.1.3
   L-Homoserine + NADP+ <-> L-Aspartate 4-semialdehyde + H+ + NADPH  (cytosol)
   Genes: metL [b3940] or thrA [b0002]

7. Dihydrodipicolinate synthase
   L-Aspartate 4-semialdehyde + Pyruvate -> 2,3-Dihydrodipicolinate + 2 H2O + H+  (cytosol)
   Genes: dapA [b2478]

8. Dihydrodipicolinate reductase (NADPH), EC 1.3.1.26
   2,3-Dihydrodipicolinate + H+ + NADPH -> NADP+ + 2,3,4,5-Tetrahydrodipicolinate  (cytosol)
   Genes: dapB [b0031]

9. Tetrahydrodipicolinate succinylase, EC 2.3.1.117
   H2O + Succinyl-CoA + 2,3,4,5-Tetrahydrodipicolinate -> CoA + N-Succinyl-2-L-amino-6-oxoheptanedioate  (cytosol)
   Genes: dapD [b0166]

10. Succinyldiaminopimelate transaminase, EC 2.6.1.17
   2-Oxoglutarate + N-Succinyl-LL-2,6-diaminoheptanedioate <-> L-Glutamate + N-Succinyl-2-L-amino-6-oxoheptanedioate  (cytosol)
   Genes: argD [b3359] or puuE [b1302] or astC [b1748] or gabT [b2662] or serC [b0907]

11. Homoserine kinase, EC 2.7.1.39
   ATP + L-Homoserine -> ADP + H+ + O-Phospho-L-homoserine  (cytosol)
   Genes: thrB [b0003]

12. Threonine synthase, EC 4.2.3.1
   H2O + O-Phospho-L-homoserine -> Phosphate + L-Threonine  (cytosol)
   Genes: thrC [b0004]

13. Threonine aldolase, EC 4.1.2.48, 4.1.2.5
   L-Threonine -> Acetaldehyde + Glycine  (cytosol)
   Genes: glyA [b2551] or ltaE [b0870]

14. Phospho-L-threonine phosphatase (periplasmic), EC 3.1.3
   H2O + L-Threonine O-3-phosphate -> Phosphate + L-Threonine  (periplasm)
   Genes: aphA [b4055] or phoA [b0383]

15. Succinyl-diaminopimelate desuccinylase, EC 3.5.1.18
   H2O + N-Succinyl-LL-2,6-diaminoheptanedioate -> LL-2,6-Diaminoheptanedioate + Succinate  (cytosol)
   Genes: dapE [b2472]

16. Diaminopimelate epimerase, EC 5.1.1.7
   LL-2,6-Diaminoheptanedioate <-> Meso-2,6-Diaminoheptanedioate  (cytosol)
   Genes: dapF [b3809]

17. Diaminopimelate decarboxylase, EC 4.1.1.20
   Meso-2,6-Diaminoheptanedioate + H+ -> CO2 + L-Lysine  (cytosol)
   Genes: lysA [b2838]

18. Lysine 2,3-aminomutase, EC 5.4.3.2
   L-Lysine <-> (3S)-3,6-Diaminohexanoate  (cytosol)
   Genes: epmB [b4146]

19. Lysine decarboxylase, EC 4.1.1.18
   H+ + L-Lysine -> 1,5-Diaminopentane + CO2  (cytosol)
   Genes: ldcC [b0186] or cadA [b4131]

20. L-allo-Threonine Aldolase
   L-Allo-threonine -> Acetaldehyde + Glycine  (cytosol)
   Genes: glyA [b2551] or ltaE [b0870]